One subsystem of Generated by homology with MetaCyc database (JunGeng/Microbiota-D3), a genome-scale metabolic model of Bifidobacterium catenulatum DSM 16992 = JCM 1194 = LMG 11043: 4 reactions and 3 genes.

reaction | equation | compartment | EC | gene rule | PMID
transketolase;D-fructose 6-phosphate:D-glyceraldehyde-3-phosphate glycolaldehydetransferase | D-erythrose 4-phosphate + D-xylulose 5-phosphate ⇌ beta-D-fructofuranose 6-phosphate + D-glyceraldehyde 3-phosphate | system | 2.2.1.1 | tkt | -
transketolase;sedoheptulose-7-phosphate:D-glyceraldehyde-3-phosphate glycoaldehyde transferase | Sedoheptulose7-phosphate + D-glyceraldehyde 3-phosphate ⇌ ribose-5-phosphate + D-xylulose 5-phosphate | system | 2.2.1.1 | tkt | -
ribose-5-phosphate isomerase;ribose-5-phosphate isomerase A;ribose 5-phosphate isomerase | ribose-5-phosphate ⇌ D-ribulose 5-phosphate | system | 5.3.1.6 | rpiA | -
ribulose-phosphate 3-epimerase;ribulose phosphate 3-epimerase;pentose-5-phosphate 3-epimerase | D-ribulose 5-phosphate ⇌ D-xylulose 5-phosphate | system | 5.1.3.1 | rpe | -

Subsystem: pentose phosphate pathway (non-oxidative branch)